# Mismatch repair - Treponema pallidum subsp. pertenue SamoaD
KEGG pathway tpm03430
Organism: Treponema pallidum subsp. pertenue SamoaD (Prokaryotes > Bacteria > Spirochaetota > Treponema)
Derived from the reference map by orthology, which does not show that the pathway is active here.
Class: Genetic Information Processing > Replication and repair

[Genes]
- mutS (TPESAMD_0328): DNA mismatch repair protein MutS [K03555]
- mutL (TPESAMD_0303): DNA mismatch repair protein MutL [K03572]
- TPESAMD_0102: UvrD/REP family ATP-dependent DNA helicase [K03657; EC 5.6.2.4]
- uvrD (TPESAMD_1028): excision endonuclease subunit UvrD [K03657; EC 5.6.2.4]
- recJ (TPESAMD_0704): single-stranded-DNA-specific exonuclease [K07462; EC 3.1.-.-]
- ssb1 (TPESAMD_0062): single-strand DNA-binding protein [K03111]
- ssb2 (TPESAMD_0310): putative single-stranded DNA-binding protein [K03111]
- dnaE (TPESAMD_0669): DNA-directed DNA polymerase III alpha subunit [K02337; EC 2.7.7.7]
- dnaN (TPESAMD_0002): DNA-directed DNA polymerase III beta subunit [K02338; EC 2.7.7.7]
- dnaZX1 (TPESAMD_0521): DNA-directed DNA polymerase III gamma and tau subunits [K02343; EC 2.7.7.7]
- dnaZX2 (TPESAMD_1005): DNA-directed DNA polymerase III gamma and tau subunits [K02343; EC 2.7.7.7]
- holA (TPESAMD_0587): DNA-directed DNA polymerase III delta subunit [K02340; EC 2.7.7.7]
- dnaQ (TPESAMD_0643): DNA-directed DNA polymerase III epsilon subunit [K02342; EC 2.7.7.7]
- lig (TPESAMD_0634): DNA ligase (NAD(+)) [K01972; EC 6.5.1.2]
- dam (TPESAMD_0810): site-specific DNA-methyltransferase (adenine-specific) [K06223; EC 2.1.1.72]
